Beta oxidation of even-chain fatty acids (mitochondrial) in Homo sapiens
Subsystem of blankName (QuantitativeBiology/ai-hackathon-humangem), a genome-scale metabolic model of Homo sapiens. It holds 57 reactions and 14 genes.

reaction | equation | compartment | EC | gene rule | PMID
MAR03107 | docosanoyl-CoA + FAD -> (2E)-docosenoyl-CoA + FADH2 | mitochondria | 1.3.8.7, 1.3.8.8, 1.3.8.9, 1.3.99.- | ACADVL or ACADL or ACADM or ACAD9 | -
MAR03108 | (2E)-docosenoyl-CoA + H2O -> 3-hydroxydocosanoyl-CoA | mitochondria | 4.2.1.17 | HADHA | -
MAR03109 | 3-hydroxydocosanoyl-CoA + NAD+ -> 3-oxodocosanoyl-CoA + H+ + NADH | mitochondria | 1.1.1.35, 1.1.1.211 | HSD17B10 and HADHA and HADH | -
MAR03110 | 3-oxodocosanoyl-CoA + CoA -> acetyl-CoA + eicosanoyl-CoA | mitochondria | 2.3.1.16, 1.1.1.211 | HADHA and HADHB and ACAA2 | -
MAR03111 | eicosanoyl-CoA + FAD -> (2E)-eicosenoyl-CoA + FADH2 | mitochondria | 1.3.8.7, 1.3.8.8, 1.3.8.9, 1.3.99.- | ACADVL or ACADL or ACADM or ACAD9 | -
MAR03112 | (2E)-eicosenoyl-CoA + H2O -> 3-hydroxyeicosanoyl-CoA | mitochondria | 4.2.1.17 | HADHA | -
MAR03113 | 3-hydroxyeicosanoyl-CoA + NAD+ -> 3-oxoeicosanoyl-CoA + H+ + NADH | mitochondria | 1.1.1.35, 1.1.1.211 | HSD17B10 and HADHA and HADH | -
MAR03114 | 3-oxoeicosanoyl-CoA + CoA -> acetyl-CoA + stearoyl-CoA | mitochondria | 2.3.1.16, 1.1.1.211 | HADHA and HADHB and ACAA2 | -
MAR03115 | FAD + stearoyl-CoA -> (2E)-octadecenoyl-CoA + FADH2 | mitochondria | 1.3.8.7, 1.3.8.8, 1.3.8.9, 1.3.99.- | ACADVL or ACADL or ACADM or ACAD9 | -
MAR03116 | (2E)-octadecenoyl-CoA + H2O -> 3-hydroxyoctadecanoyl-CoA | mitochondria | 4.2.1.17 | HADHA | -
MAR03117 | 3-hydroxyoctadecanoyl-CoA + NAD+ -> 3-oxooctadecanoyl-CoA + H+ + NADH | mitochondria | 1.1.1.35, 1.1.1.211 | HSD17B10 and HADHA and HADH | -
MAR03118 | 3-oxooctadecanoyl-CoA + CoA -> acetyl-CoA + palmitoyl-CoA | mitochondria | 2.3.1.16, 1.1.1.211 | HADHA and HADHB and ACAA2 | -
palmitoyl-CoA:electron-transfer flavoprotein 2,3-oxidoreductase | FAD + palmitoyl-CoA -> (2E)-hexadecenoyl-CoA + FADH2 | mitochondria | 1.3.8.7, 1.3.8.8, 1.3.8.9, 1.3.99.-, 1.3.99.3 | ACADVL or ACADL or ACADM or ACAD9 | 13295225, 1540149, 17603022, 1774065, 3597357, 6240978, 7876265
(S)-3-Hydroxyhexadecanoyl-CoA hydro-lyase | (2E)-hexadecenoyl-CoA + H2O -> (S)-3-hydroxyhexadecanoyl-CoA | mitochondria | 4.2.1.17 | HADHA | 8012501, 8188243, 1550553
(S)-3-Hydroxyhexadecanoyl-CoA:NAD+ oxidoreductase | (S)-3-hydroxyhexadecanoyl-CoA + NAD+ -> 3-oxopalmitoyl-CoA + H+ + NADH | mitochondria | 1.1.1.35, 1.1.1.211 | HSD17B10 and HADHA and HADH | 10231530, 10329704, 1550553, 1651711, 7150615, 8188243, 8687463, 9553139
myristoyl-CoA:acetylCoA C-myristoyltransferase | 3-oxopalmitoyl-CoA + CoA -> acetyl-CoA + myristoyl-CoA | mitochondria | 2.3.1.16, 1.1.1.211 | HADHA and HADHB and ACAA2 | 10706581, 1121274, 1679347, 3194209, 6378901, 8241273
tetradecanoyl-CoA:electron-transfer flavoprotein 2,3-oxidoreductase | FAD + myristoyl-CoA -> (2E)-tetradecenoyl-CoA + FADH2 | mitochondria | 1.3.8.7, 1.3.8.8, 1.3.8.9, 1.3.99.-, 1.3.3.6 | ACADVL or ACOX3 or ACADL or ACADM or ACOX1 or ACAD9 | 13295225, 1540149, 17603022, 1774065, 3597357, 6240978, 7876265
(S)-3-Hydroxytetradecanoyl-CoA hydro-lyase | (2E)-tetradecenoyl-CoA + H2O -> (S)-3-hydroxytetradecanoyl-CoA | mitochondria | 4.2.1.17 | HADHA | 8012501, 8188243, 1550553
(S)-3-Hydroxytetradecanoyl-CoA:NAD+ oxidoreductase | (S)-3-hydroxytetradecanoyl-CoA + NAD+ -> 3-oxotetradecanoyl-CoA + H+ + NADH | mitochondria | 1.1.1.35, 1.1.1.211 | HSD17B10 and HADHA and HADH | 10231530, 10329704, 1550553, 1651711, 7150615, 8188243, 8687463, 9553139, 1550553
Lauroyl-CoA:acetyl-CoA C-acyltransferase | 3-oxotetradecanoyl-CoA + CoA -> acetyl-CoA + lauroyl-CoA | mitochondria | 2.3.1.16, 1.1.1.211 | HADHA and HADHB and ACAA2 | 1121274, 1679347, 3194209, 6378901, 8241273, 1550553
lauroyl-CoA:electron-transfer flavoprotein 2,3-oxidoreductase | FAD + lauroyl-CoA -> (2E)-dodecenoyl-CoA + FADH2 | mitochondria | 1.3.8.7, 1.3.8.8, 1.3.8.9, 1.3.99.-, 1.3.3.6 | ACADVL or ACADL or ACADM or ACAD9 | 13295225, 1540149, 17603022, 1774065, 3597357, 6240978, 7876265
(S)-3-Hydroxydodecanoyl-CoA hydro-lyase | (2E)-dodecenoyl-CoA + H2O -> (S)-3-hydroxydodecanoyl-CoA | mitochondria | 1.3.3.6, 4.2.1.17 | HADHA or ECHS1 | 17603022, 1774065, 3597357, 6240978, 7876265, 8012501, 8188243, 13295248
(S)-3-hydroxydodecanoyl-CoA:NAD+ oxidoreductase | (S)-3-hydroxydodecanoyl-CoA + NAD+ -> 3-oxododecanoyl-CoA + H+ + NADH | mitochondria | 1.1.1.35, 1.1.1.211 | HSD17B10 and HADHA and HADH | 10231530, 10329704, 1550553, 1651711, 7150615, 8188243, 8687463, 9553139, 8687463
Decanoyl-CoA:acetyl-CoA C-acyltransferase | 3-oxododecanoyl-CoA + CoA -> acetyl-CoA + decanoyl-CoA | mitochondria | 2.3.1.16, 1.1.1.211 | HADHA and HADHB and ACAA2 | 1121274, 1679347, 3194209, 6378901, 8241273, 1550553
decanoyl-CoA:electron-transfer flavoprotein 2,3-oxidoreductase | decanoyl-CoA + FAD -> (2E)-decenoyl-CoA + FADH2 | mitochondria | 1.3.8.7, 1.3.99.-, 1.3.3.6 | ACOX3 or ACOX1 or ACADM or ACAD9 | 13295225, 3597357, 17603022, 1774065, 6240978, 7876265
(S)-Hydroxydecanoyl-CoA hydro-lyase | (2E)-decenoyl-CoA + H2O -> (S)-hydroxydecanoyl-CoA | mitochondria | 4.2.1.17 | HADHA or ECHS1 | 8012501, 8188243, 13295248
(S)-hydroxydecanoyl-CoA:NAD+ oxidoreductase | (S)-hydroxydecanoyl-CoA + NAD+ -> 3-oxodecanoyl-CoA + H+ + NADH | mitochondria | 1.1.1.35, 1.1.1.211 | HSD17B10 and HADHA and HADH | 10231530, 10329704, 1550553, 1651711, 7150615, 8188243, 8687463, 9553139, 8687463
Octanoyl-CoA:acetyl-CoA C-acyltransferase | 3-oxodecanoyl-CoA + CoA -> acetyl-CoA + octanoyl-CoA | mitochondria | 2.3.1.16, 1.1.1.211 | HADHA and HADHB and ACAA2 | 1121274, 1679347, 3194209, 6378901, 8241273, 1550553
octanoyl-CoA:electron-transfer flavoprotein 2-oxidoreductase | FAD + octanoyl-CoA -> (2E)-octenoyl-CoA + FADH2 | mitochondria | 1.3.8.7, 1.3.99.-, 1.3.3.6 | ACOX3 or ACOX1 or ACADM or ACAD9 | 17603022, 1774065, 13295225, 3597357, 6240978, 7876265
(S)-Hydroxyoctanoyl-CoA hydro-lyase | (2E)-octenoyl-CoA + H2O -> (S)-hydroxyoctanoyl-CoA | mitochondria | 4.2.1.17 | HADHA or ECHS1 | 8012501, 8188243, 13295248
(S)-hydroxyoctanoyl-CoA:NAD+ oxidoreductase | (S)-hydroxyoctanoyl-CoA + NAD+ -> 3-oxooctanoyl-CoA + H+ + NADH | mitochondria | 1.1.1.35, 1.1.1.211 | HSD17B10 and HADHA and HADH | 10231530, 10329704, 1550553, 1651711, 7150615, 8188243, 8687463, 9553139, 8687463
Hexanoyl-CoA:acetyl-CoA C-acyltransferase | 3-oxooctanoyl-CoA + CoA -> acetyl-CoA + hexanoyl-CoA | mitochondria | 2.3.1.16, 1.1.1.211 | HADHA and HADHB and ACAA2 | 1121274, 1679347, 3194209, 6378901, 8241273, 1550553
hexanoyl-CoA:electron-transfer flavoprotein 2,3-oxidoreductase | FAD + hexanoyl-CoA -> (2E)-hexenoyl-CoA + FADH2 | mitochondria | 1.3.8.5, 1.3.3.6 | ACOX3 or ACOX1 or ACADSB | 13295225, 3597357, 17603022, 1774065, 6240978, 7876265
(S)-Hydroxyhexanoyl-CoA hydro-lyase | (2E)-hexenoyl-CoA + H2O -> (S)-hydroxyhexanoyl-CoA | mitochondria | 4.2.1.17 | HADHA or ECHS1 | 8012501, 8188243, 13295248
(S)-hydroxyhexanoyl-CoA:NAD+ oxidoreductase | (S)-hydroxyhexanoyl-CoA + NAD+ -> 3-oxohexanoyl-CoA + H+ + NADH | mitochondria | 1.1.1.35, 1.1.1.211 | HSD17B10 and HADHA and HADH | 10231530, 10329704, 1550553, 1651711, 7150615, 8188243, 8687463, 9553139, 8687463
butanoyl-CoA:acetyl-CoA C-butanoyltransferase | 3-oxohexanoyl-CoA + CoA -> acetyl-CoA + butyryl-CoA | mitochondria | 2.3.1.16, 1.1.1.211 | HADHA and HADHB and ACAA2 | 10806397, 1121274, 1679347, 1735445, 1979337, 2048733, 3194209, 6378901, 8241273, 1550553
MAR03398 | (9E)-tetradecenoyl-CoA + 6 CoA + 5 FAD + 6 H2O + 6 NAD+ -> 7 acetyl-CoA + 5 FADH2 + 6 H+ + 6 NADH | mitochondria | 4.2.1.17, 1.1.1.35, 1.1.1.211, 1.3.8.7, 1.3.8.8, 1.3.8.9, 2.3.1.16 | ACAA1 or HSD17B10 or ACADVL or HADHA or ACADL or ACADM or ECHS1 or HADHB or HADH or ACAA2 or ACAD9 | -
MAR03406 | (13Z)-octadecenoyl-CoA + 8 CoA + 7 FAD + 8 H2O + 8 NAD+ -> 9 acetyl-CoA + 7 FADH2 + 8 H+ + 8 NADH | mitochondria | 4.2.1.17, 1.1.1.35, 1.1.1.211, 1.3.8.7, 1.3.8.8, 1.3.8.9, 2.3.1.16 | ACAA1 or HSD17B10 or ACADVL or HADHA or ACADL or ACADM or ECHS1 or HADHB or HADH or ACAA2 or ACAD9 | -
MAR03407 | (9E)-octadecenoyl-CoA + 8 CoA + 7 FAD + 8 H2O + 8 NAD+ -> 9 acetyl-CoA + 7 FADH2 + 8 H+ + 8 NADH | mitochondria | 4.2.1.17, 1.1.1.35, 1.1.1.211, 1.3.8.7, 1.3.8.8, 1.3.8.9, 2.3.1.16 | ACAA1 or HSD17B10 or ACADVL or HADHA or ACADL or ACADM or ECHS1 or HADHB or HADH or ACAA2 or ACAD9 | -
MAR03408 | (7Z)-octadecenoyl-CoA + 8 CoA + 7 FAD + 8 H2O + 8 NAD+ -> 9 acetyl-CoA + 7 FADH2 + 8 H+ + 8 NADH | mitochondria | 4.2.1.17, 1.1.1.35, 1.1.1.211, 1.3.8.7, 1.3.8.8, 1.3.8.9, 2.3.1.16 | ACAA1 or HSD17B10 or ACADVL or HADHA or ACADL or ACADM or ECHS1 or HADHB or HADH or ACAA2 or ACAD9 | -
MAR03409 | (6Z,9Z)-octadecadienoyl-CoA + 8 CoA + 6 FAD + 8 H2O + 8 NAD+ -> 9 acetyl-CoA + 6 FADH2 + 8 H+ + 8 NADH | mitochondria | 4.2.1.17, 1.1.1.35, 1.1.1.211, 1.3.8.7, 1.3.8.8, 1.3.8.9, 2.3.1.16 | ACAA1 or HSD17B10 or ACADVL or HADHA or ACADL or ACADM or ECHS1 or HADHB or HADH or ACAA2 or ACAD9 | -
MAR03411 | 9-eicosenoyl-CoA + 9 CoA + 8 FAD + 9 H2O + 9 NAD+ -> 10 acetyl-CoA + 8 FADH2 + 9 H+ + 9 NADH | mitochondria | 4.2.1.17, 1.1.1.35, 1.1.1.211, 1.3.8.7, 1.3.8.8, 1.3.8.9, 2.3.1.16 | ACAA1 or HSD17B10 or ACADVL or HADHA or ACADL or ACADM or ECHS1 or HADHB or HADH or ACAA2 or ACAD9 | -
MAR03413 | (8Z,11Z)-eicosadienoyl-CoA + 9 CoA + 7 FAD + 9 H2O + 9 NAD+ -> 10 acetyl-CoA + 7 FADH2 + 9 H+ + 9 NADH | mitochondria | 4.2.1.17, 1.1.1.35, 1.1.1.211, 1.3.8.7, 1.3.8.8, 1.3.8.9, 2.3.1.16 | ACAA1 or HSD17B10 or ACADVL or HADHA or ACADL or ACADM or ECHS1 or HADHB or HADH or ACAA2 or ACAD9 | -
MAR03414 | (5Z,8Z,11Z)-eicosatrienoyl-CoA + 9 CoA + 6 FAD + 9 H2O + 9 NAD+ -> 10 acetyl-CoA + 6 FADH2 + 9 H+ + 9 NADH | mitochondria | 4.2.1.17, 1.1.1.35, 1.1.1.211, 1.3.8.7, 1.3.8.8, 1.3.8.9, 2.3.1.16 | ACAA1 or HSD17B10 or ACADVL or HADHA or ACADL or ACADM or ECHS1 or HADHB or HADH or ACAA2 or ACAD9 | -
MAR03416 | (11Z)-docosenoyl-CoA + 10 CoA + 9 FAD + 10 H2O + 10 NAD+ -> 11 acetyl-CoA + 9 FADH2 + 10 H+ + 10 NADH | mitochondria | 4.2.1.17, 1.1.1.35, 1.1.1.211, 1.3.8.7, 1.3.8.8, 1.3.8.9, 2.3.1.16 | ACAA1 or HSD17B10 or ACADVL or HADHA or ACADL or ACADM or ECHS1 or HADHB or HADH or ACAA2 or ACAD9 | -
MAR03421 | (7Z,10Z,13Z,16Z)-docosatetraenoyl-CoA + 10 CoA + 6 FAD + 10 H2O + 10 NAD+ -> 11 acetyl-CoA + 6 FADH2 + 10 H+ + 10 NADH | mitochondria | 4.2.1.17, 1.1.1.35, 1.1.1.211, 1.3.8.7, 1.3.8.8, 1.3.8.9, 2.3.1.16 | ACAA1 or HSD17B10 or ACADVL or HADHA or ACADL or ACADM or ECHS1 or HADHB or HADH or ACAA2 or ACAD9 | -
MAR03423 | (11Z,14Z)-eicosadienoyl-CoA + 9 CoA + 7 FAD + 9 H2O + 9 NAD+ -> 10 acetyl-CoA + 7 FADH2 + 9 H+ + 9 NADH | mitochondria | 4.2.1.17, 1.1.1.35, 1.1.1.211, 1.3.8.7, 1.3.8.8, 1.3.8.9, 2.3.1.16 | ACAA1 or HSD17B10 or ACADVL or HADHA or ACADL or ACADM or ECHS1 or HADHB or HADH or ACAA2 or ACAD9 | -
MAR03424 | (13Z,16Z)-docosadienoyl-CoA + 10 CoA + 8 FAD + 10 H2O + 10 NAD+ -> 11 acetyl-CoA + 8 FADH2 + 10 H+ + 10 NADH | mitochondria | 4.2.1.17, 1.1.1.35, 1.1.1.211, 1.3.8.7, 1.3.8.8, 1.3.8.9, 2.3.1.16 | ACAA1 or HSD17B10 or ACADVL or HADHA or ACADL or ACADM or ECHS1 or HADHB or HADH or ACAA2 or ACAD9 | -
MAR03425 | 10,13,16-docosatrienoyl-CoA + 10 CoA + 7 FAD + 10 H2O + 10 NAD+ -> 11 acetyl-CoA + 7 FADH2 + 10 H+ + 10 NADH | mitochondria | 4.2.1.17, 1.1.1.35, 1.1.1.211, 1.3.8.7, 1.3.8.8, 1.3.8.9, 2.3.1.16 | ACAA1 or HSD17B10 or ACADVL or HADHA or ACADL or ACADM or ECHS1 or HADHB or HADH or ACAA2 or ACAD9 | -
MAR09719 | (6Z,9Z,12Z,15Z)-octadecatetraenoyl-CoA + 8 CoA + 4 FAD + 8 H2O + 8 NAD+ -> 9 acetyl-CoA + 4 FADH2 + 8 H+ + 8 NADH | mitochondria | 4.2.1.17, 1.1.1.35, 1.1.1.211, 1.3.8.7, 1.3.8.8, 1.3.8.9, 2.3.1.16 | ACAA1 or HSD17B10 or ACADVL or HADHA or ACADL or ACADM or ECHS1 or HADHB or HADH or ACAA2 or ACAD9 | -
MAR03427 | (8Z,11Z,14Z,17Z)-eicosatetraenoyl-CoA + 9 CoA + 5 FAD + 9 H2O + 9 NAD+ -> 10 acetyl-CoA + 5 FADH2 + 9 H+ + 9 NADH | mitochondria | 4.2.1.17, 1.1.1.35, 1.1.1.211, 1.3.8.7, 1.3.8.8, 1.3.8.9, 2.3.1.16 | ACAA1 or HSD17B10 or ACADVL or HADHA or ACADL or ACADM or ECHS1 or HADHB or HADH or ACAA2 or ACAD9 | -
MAR03428 | (5Z,8Z,11Z,14Z,17Z)-eicosapentaenoyl-CoA + 9 CoA + 4 FAD + 9 H2O + 9 NAD+ -> 10 acetyl-CoA + 4 FADH2 + 9 H+ + 9 NADH | mitochondria | 4.2.1.17, 1.1.1.35, 1.1.1.211, 1.3.8.7, 1.3.8.8, 1.3.8.9, 2.3.1.16 | ACAA1 or HSD17B10 or ACADVL or HADHA or ACADL or ACADM or ECHS1 or HADHB or HADH or ACAA2 or ACAD9 | -
MAR03429 | (7Z,10Z,13Z,16Z,19Z)-docosapentaenoyl-CoA + 10 CoA + 5 FAD + 10 H2O + 10 NAD+ -> 11 acetyl-CoA + 5 FADH2 + 10 H+ + 10 NADH | mitochondria | 4.2.1.17, 1.1.1.35, 1.1.1.211, 1.3.8.7, 1.3.8.8, 1.3.8.9, 2.3.1.16 | ACAA1 or HSD17B10 or ACADVL or HADHA or ACADL or ACADM or ECHS1 or HADHB or HADH or ACAA2 or ACAD9 | -
MAR03430 | (4Z,7Z,10Z,13Z,16Z,19Z)-docosahexaenoyl-CoA + 10 CoA + 4 FAD + 10 H2O + 10 NAD+ -> 11 acetyl-CoA + 4 FADH2 + 10 H+ + 10 NADH | mitochondria | 4.2.1.17, 1.1.1.35, 1.1.1.211, 1.3.8.7, 1.3.8.8, 1.3.8.9, 2.3.1.16 | ACAA1 or HSD17B10 or ACADVL or HADHA or ACADL or ACADM or ECHS1 or HADHB or HADH or ACAA2 or ACAD9 | -
MAR03431 | (11Z,14Z,17Z)-eicosatrienoyl-CoA + 9 CoA + 6 FAD + 9 H2O + 9 NAD+ -> 10 acetyl-CoA + 6 FADH2 + 9 H+ + 9 NADH | mitochondria | 4.2.1.17, 1.1.1.35, 1.1.1.211, 1.3.8.7, 1.3.8.8, 1.3.8.9, 2.3.1.16 | ACAA1 or HSD17B10 or ACADVL or HADHA or ACADL or ACADM or ECHS1 or HADHB or HADH or ACAA2 or ACAD9 | -
MAR03432 | 13,16,19-docosatrienoyl-CoA + 10 CoA + 7 FAD + 10 H2O + 10 NAD+ -> 11 acetyl-CoA + 7 FADH2 + 10 H+ + 10 NADH | mitochondria | 4.2.1.17, 1.1.1.35, 1.1.1.211, 1.3.8.7, 1.3.8.8, 1.3.8.9, 2.3.1.16 | ACAA1 or HSD17B10 or ACADVL or HADHA or ACADL or ACADM or ECHS1 or HADHB or HADH or ACAA2 or ACAD9 | -
MAR03433 | 10,13,16,19-docosatetraenoyl-CoA + 10 CoA + 6 FAD + 10 H2O + 10 NAD+ -> 11 acetyl-CoA + 6 FADH2 + 10 H+ + 10 NADH | mitochondria | 4.2.1.17, 1.1.1.35, 1.1.1.211, 1.3.8.7, 1.3.8.8, 1.3.8.9, 2.3.1.16 | ACAA1 or HSD17B10 or ACADVL or HADHA or ACADL or ACADM or ECHS1 or HADHB or HADH or ACAA2 or ACAD9 | -

Genes: ACADVL, ACADL, ACADM, ACAD9, HADHA, HSD17B10, HADH, HADHB, ACAA2, ACOX3, ACOX1, ECHS1, ACADSB, ACAA1